Cardiolipin Biosynthesis CL(15:1(11Z)/15:1(9Z)/15:1(11Z)/27:1(9Z)) (PW011921)

Organism: Saccharomyces cerevisiae S288C
Source: YMDB

Reactions of these enzymes among the pathway's metabolites
1. PA(15:1(11Z)/15:1(9Z)) + Hydrogen Ion + Cytidine triphosphate => Pyrophosphate + CDP-DG(15:1(11Z)/15:1(9Z)); enzyme: Phosphatidate cytidylyltransferase (CDS1), Phosphatidate cytidylyltransferase, mitochondrial (TAM41)
2. CDP-DG(15:1(11Z)/15:1(9Z)) + Glycerol 3-phosphate => PGP(15:1(11Z)/15:1(9Z)) + Hydrogen Ion + Cytidine monophosphate; enzyme: CDP-diacylglycerol--glycerol-3-phosphate 3-phosphatidyltransferase (PGS1)
3. PGP(15:1(11Z)/15:1(9Z)) + Water => Phosphate + PG(15:1(11Z)/15:1(9Z)); enzyme: Phosphatidylglycerophosphatase GEP4, mitochondrial (GEP4)
4. PG(15:1(11Z)/15:1(9Z)) + CDP-DG(15:1(11Z)/27:1(9Z)) => Cytidine monophosphate + Hydrogen Ion + CL(15:1(11Z)/15:1(9Z)/15:1(11Z)/27:1(9Z)); enzyme: Cardiolipin synthase (CRD1)
5. CL(15:1(11Z)/15:1(9Z)/15:1(11Z)/27:1(9Z)) => 1-MLCL(0:0/16:0/16:0/16:0); enzyme: Cld1p (N1P9W4)
6. 2-MLCL(16:0/16:0/16:0/0:0) => CL(15:1(11Z)/15:1(9Z)/15:1(11Z)/27:1(9Z)); enzyme: Taz1p (N1NWI7)

Proteins
Probable 1-acyl-sn-glycerol-3-phosphate acyltransferase (SLC1, YDL052C, P33333); Glycerol-3-phosphate O-acyltransferase 1 (GPT1, YBL011W, P32784); Glycerol-3-phosphate O-acyltransferase 2 (GPT2, YKR067W, P36148); Lysophospholipid acyltransferase (ALE1, YOR175C, Q08548); CDP-diacylglycerol--glycerol-3-phosphate 3-phosphatidyltransferase (PGS1, YCL004W, P25578); Phosphatidate cytidylyltransferase (CDS1, YBR029C, P38221); Cardiolipin synthase (CRD1, YDL142C, Q07560); Lipase 5 (TGL5, YOR081C, Q12043); Lipase 4 (TGL4, YKR089C, P36165); Phosphatidylglycerophosphatase GEP4, mitochondrial (GEP4, YHR100C, P38812); Taz1p (N1NWI7); Cld1p (N1P9W4); Mitochondrial distribution and morphology protein 35 (MDM35, YKL053C-A, O60200); Mitochondrial distribution and morphology protein 10 (MDM10, YAL010C, P18409); Maintenance of mitochondrial morphology protein 1 (MMM1, YLL006W, P41800); Mitochondrial distribution and morphology protein 34 (MDM34, YGL219C, P53083); Phosphatidate cytidylyltransferase, mitochondrial (TAM41, YGR046W, P53230); Protein UPS1, mitochondrial (UPS1, YLR193C, Q05776); Lysophosphatidic acid:oleoyl-CoA acyltransferase 1 (LOA1, YPR139C, Q06508); Mitochondrial distribution and morphology protein 12 (MDM12, YOL009C, Q92328)

Metabolites
Coenzyme A; Glycerol 3-phosphate; Pyrophosphate; LPA(16:0/0:0); Cytidine triphosphate; Palmityl-CoA; Dihydroxyacetone phosphate; Cytidine monophosphate; NADPH; NADP; hexadec-2-enoyl-CoA; palmitoyl-CoA; hydron; water; phosphate; PA(16:0/16:1(9Z)); CL(15:1(11Z)/15:1(9Z)/15:1(11Z)/27:1(9Z)); 1-MLCL(0:0/16:0/16:0/16:0); 2-MLCL(16:0/16:0/16:0/0:0); CDP-DG(15:1(11Z)/15:1(9Z)); CDP-DG(15:1(11Z)/27:1(9Z)); PA(15:1(11Z)/15:1(9Z)); PGP(15:1(11Z)/15:1(9Z)); PG(15:1(11Z)/15:1(9Z)); Glycerone phosphate